One subsystem of 2021361.5 (emmamglass/Gardnerella_Pangenome), a genome-scale metabolic model of Bifidobacteriaceae bacterium NR017: 3 reactions and 3 genes.
The model file names no subsystems; reactions are grouped by the subsystem or pathway that their identifiers have in BiGG, VMH, KEGG or MetaCyc, so a group may be only a fragment of its pathway.
Identifiers like gva:HMPREF0424_0440 are KEGG genes, often of other species, which seem to stand in for this genome's matching genes.

reaction | equation | compartment | EC | gene rule | PMID
Glutamate Racemase | L-Glutamate <=> D-Glutamate | cytosol | 5.1.1.3 | gva:HMPREF0424_0440 | -
UDP-N-acetylmuramoyl-L-alanine:D-glutamate ligase(ADP-forming) | UDP-N-acetylmuramoyl-L-alanine + ATP + D-Glutamate => UDP-N-acetylmuramoyl-L-alanyl-D-glutamate + ADP + Phosphate + H+ | cytosol | 6.3.2.9 | gva:HMPREF0424_1103 | -
UDP-N-acetylmuramate:L-alanine ligase (ADP-forming) | ATP + L-Alanine + UDP-MurNAc => UDP-N-acetylmuramoyl-L-alanine + ADP + Phosphate + H+ | cytosol | 6.3.2.8 | gva:HMPREF0424_1100 | -

Genes: gva:HMPREF0424_0440, gva:HMPREF0424_1100, gva:HMPREF0424_1103

Subsystem: D-Glutamine and D-glutamate metabolism